Transport, extracellular in Gemella sanguinis ATCC 700632
Subsystem of EMBL GEMs Gemella sanguinis ATCC 700632, a genome-scale metabolic model of Gemella sanguinis ATCC 700632. It holds 36 reactions and 21 genes.
The model file names no subsystems; reactions are grouped by the subsystem or pathway that their identifiers have in BiGG, VMH, KEGG or MetaCyc, so a group may be only a fragment of its pathway.

reaction | equation | compartment | EC | gene rule | PMID
ACALDt: Acetaldehyde reversible transport | Acetaldehyde [extracellular space] <=> Acetaldehyde [cytosol] | several | - | none (spontaneous) | -
ACNAMt2: N-acetylneuraminate proton symport | N-Acetylneuraminate [extracellular space] + H+ [extracellular space] => N-Acetylneuraminate [cytosol] + H+ [cytosol] | several | - | - | -
ALAt2r: L alanine reversible transport via proton symport | L-Alanine [extracellular space] + H+ [extracellular space] <=> L-Alanine [cytosol] + H+ [cytosol] | several | - | ACWOBU_RS02335 [WP_031553411_1] | -
ARAB_Dt: D arabinose reversible transport | D Arabinose [extracellular space] <=> D Arabinose [cytosol] | several | - | - | -
ARGt2r: L arganine reversible transport via proton symport | L-Arginine [extracellular space] + H+ [extracellular space] => L-Arginine [cytosol] + H+ [cytosol] | several | - | WP_081821897.1 | -
BUTt2r: Butyrate transport via proton symport, reversible | Butyrate (n-C4:0) [extracellular space] + H+ [extracellular space] <=> Butyrate (n-C4:0) [cytosol] + H+ [cytosol] | several | - | - | -
BZt: Benzoate transport (diffusion) | Benzoate [extracellular space] <=> Benzoate [cytosol] | several | - | none (spontaneous) | -
CHLt2: Choline transport via proton symport | Choline [extracellular space] + H+ [extracellular space] <=> Choline [cytosol] + H+ [cytosol] | several | - | - | -
CO2t: CO2 transporter via diffusion | CO2 [extracellular space] <=> CO2 [cytosol] | several | - | none (spontaneous) | -
DAPabc: M-diaminopimelic acid ABC transport | ATP [cytosol] + H2O [cytosol] + Meso-2,6-Diaminoheptanedioate [extracellular space] => Meso-2,6-Diaminoheptanedioate [cytosol] + ADP [cytosol] + H+ [cytosol] + Phosphate [cytosol] | several | - | - | -
D_LACt2: D lactate transport via proton symport | H+ [extracellular space] + D-Lactate [extracellular space] <=> H+ [cytosol] + D-Lactate [cytosol] | several | - | ACWOBU_RS01645 [WP_031550918_1] | -
ETHAt: Ethanolamine transport via diffusion  extracellular | Ethanolamine [extracellular space] <=> Ethanolamine [cytosol] | several | - | - | -
GLYCLTt2r: Glycolate transport via proton symport, reversible | Glycolate [extracellular space] + H+ [extracellular space] <=> Glycolate [cytosol] + H+ [cytosol] | several | - | ACWOBU_RS01645 [WP_031550918_1] or ACWOBU_RS00350 [WP_031551587_1] | -
GLYCt: Glycerol transport via channel | Glycerol [cytosol] <=> Glycerol [extracellular space] | several | - | ACWOBU_RS01825 [WP_031550830_1] | -
GUAt2r: Guanine reversible transport via proton symport | Guanine [extracellular space] + H+ [extracellular space] => Guanine [cytosol] + H+ [cytosol] | several | - | ACWOBU_RS03625 [WP_031553710_1] | -
H2Ot: H2O transport via diffusion | H2O [extracellular space] <=> H2O [cytosol] | several | - | none (spontaneous) | -
H2St | Hydrogen sulfide [extracellular space] <=> Hydrogen sulfide [cytosol] | several | - | none (spontaneous) | -
HXANt2r: Hypoxanthine reversible transport via proton symport | H+ [extracellular space] + Hypoxanthine [extracellular space] => H+ [cytosol] + Hypoxanthine [cytosol] | several | - | ACWOBU_RS03625 [WP_031553710_1] | -
IDONt2r: L-idonate transport via proton symport, reversible | H+ [extracellular space] + L-Idonate [extracellular space] <=> H+ [cytosol] + L-Idonate [cytosol] | several | 3.6.3 | ACWOBU_RS06180 [WP_031552641_1] | -
INDOLEt2r: Indole transport via proton symport, reversible | H+ [extracellular space] + Indole [extracellular space] <=> H+ [cytosol] + Indole [cytosol] | several | - | - | -
Kt2r: Potassium reversible transport  via proton symport | H+ [extracellular space] + Potassium [extracellular space] => H+ [cytosol] + Potassium [cytosol] | several | - | WP_031550261.1 or ACWOBU_RS07885 [WP_031553454_1] | -
L_LACt2r: L lactate reversible transport via proton symport | H+ [extracellular space] + L-Lactate [extracellular space] <=> H+ [cytosol] + L-Lactate [cytosol] | several | - | ACWOBU_RS01645 [WP_031550918_1] or ACWOBU_RS00350 [WP_031551587_1] | -
LYSt2r: L lysine reversible transport via proton symport | H+ [extracellular space] + L-Lysine [extracellular space] => H+ [cytosol] + L-Lysine [cytosol] | several | - | ACWOBU_RS02510 [WP_031550051_1] or ACWOBU_RS03575 [WP_031553729_1] | -
NAt3_1: Sodium proton antiporter  HNA is 11 | Sodium [cytosol] + H+ [extracellular space] => H+ [cytosol] + Sodium [extracellular space] | several | - | ACWOBU_RS01010 [WP_006364753_1] or ACWOBU_RS01030 [WP_006364757_1] or ACWOBU_RS01020 [WP_031551247_1] or ACWOBU_RS01015 [WP_031551249_1] or mbhE [WP_031551251_1] | -
NAt3_15: Sodium proton antiporter (H:NA is 1.5) | 2 Sodium [cytosol] + 3 H+ [extracellular space] => 3 H+ [cytosol] + 2 Sodium [extracellular space] | several | - | ACWOBU_RS01980 [WP_006363631_1] | -
NH4t: Ammonia reversible transport | Ammonium [extracellular space] <=> Ammonium [cytosol] | several | - | none (spontaneous) | -
NMNP: NMN permease | NMN [extracellular space] => NMN [cytosol] | several | - | - | -
O2t: O2 transport  diffusion | O2 [extracellular space] <=> O2 [cytosol] | several | - | none (spontaneous) | -
PNTOt4: Pantothenate sodium symporter | Sodium [extracellular space] + (R)-Pantothenate [extracellular space] <=> Sodium [cytosol] + (R)-Pantothenate [cytosol] | several | - | panF [WP_031552224_1] | -
PROt2r: L proline reversible transport via proton symport | H+ [extracellular space] + L-Proline [extracellular space] <=> H+ [cytosol] + L-Proline [cytosol] | several | - | ACWOBU_RS07565 [WP_031553222_1] | -
PROt4: Na+/Proline-L symporter | Sodium [extracellular space] + L-Proline [extracellular space] => Sodium [cytosol] + L-Proline [cytosol] | several | - | ACWOBU_RS07565 [WP_031553222_1] | -
SPMDt3: Spermidine transport out via proton antiport | Spermidine [cytosol] + H+ [extracellular space] => H+ [cytosol] + Spermidine [extracellular space] | several | - | - | -
SUCCt2r: Succinate transport via proton symport | H+ [extracellular space] + Succinate [extracellular space] <=> H+ [cytosol] + Succinate [cytosol] | several | - | - | -
XANt: Xanthine reversible transport | Xanthine [extracellular space] <=> Xanthine [cytosol] | several | - | ACWOBU_RS00390 [WP_031551569_1] | -
ORNt: Ornithine transport via diffusion | Ornithine [extracellular space] <=> Ornithine [cytosol] | several | - | - | -
PTRCORNt7: Putrescine/ornithine antiporter | Ornithine [cytosol] + Putrescine [extracellular space] <=> Putrescine [cytosol] + Ornithine [extracellular space] | several | - | ACWOBU_RS02600 [WP_031550097_1] | -

Genes: ACWOBU_RS02335, WP_081821897.1, ACWOBU_RS01645, ACWOBU_RS00350, ACWOBU_RS01825, ACWOBU_RS03625, ACWOBU_RS06180, WP_031550261.1, ACWOBU_RS07885, ACWOBU_RS02510, ACWOBU_RS03575, ACWOBU_RS01010, ACWOBU_RS01030, ACWOBU_RS01020, ACWOBU_RS01015, mbhE, ACWOBU_RS01980, panF, ACWOBU_RS07565, ACWOBU_RS02600, ACWOBU_RS00390